# Glutathione metabolism - Stutzerimonas stutzeri RCH2
KEGG pathway psh00480
Organism: Stutzerimonas stutzeri RCH2 (Prokaryotes > Bacteria > other Gammaproteobacteria > Stutzerimonas)
The steps and any description are KEGG's general ones. This genome's genes are matched to them by orthology.
Class: Metabolism > Metabolism of other amino acids

## Glutathione biosynthesis, glutamate => glutathione (module M00118, complete in this genome)
1. L-Glutamate => gamma-L-Glutamyl-L-cysteine. ATP + L-Glutamate + L-Cysteine <=> ADP + Orthophosphate + gamma-L-Glutamyl-L-cysteine (R00894, EC 6.3.2.2). Catalysed by glutamate---cysteine ligase: Psest_3998.
2. gamma-L-Glutamyl-L-cysteine => Glutathione. ATP + gamma-L-Glutamyl-L-cysteine + Glycine <=> ADP + Orthophosphate + Glutathione (R00497, EC 6.3.2.3). Catalysed by glutathione synthase: Psest_0296.

## Further reactions
- 5-Oxoproline => L-Glutamate. ATP + 5-Oxoproline + 2 H2O <=> ADP + Orthophosphate + L-Glutamate (R00251, EC 3.5.2.9). Catalysed by 5-oxoprolinase (ATP-hydrolysing) subunit A: Psest_1542; 5-oxoprolinase (ATP-hydrolysing) subunit B: Psest_1541; 5-oxoprolinase (ATP-hydrolysing) subunit C: Psest_1540.
- NADPH + Glutathione disulfide => NADP+ + Glutathione. 2 Glutathione + NADP+ <=> Glutathione disulfide + NADPH + H+ (R00115, EC 1.8.1.7). Catalysed by glutathione reductase (NADPH): Psest_2230.
- Glutathione => Glutathione disulfide. Hydrogen peroxide + 2 Glutathione <=> Glutathione disulfide + 2 H2O (R00274, EC 1.11.1.9). Catalysed by glutathione peroxidase: Psest_1774, Psest_2998, Psest_3211.
- Glutathione => Cys-Gly + L-Glutamate. Glutathione + H2O <=> Cys-Gly + L-Glutamate (R00494, EC 3.4.19.13). Catalysed by gamma-glutamyltranspeptidase / glutathione hydrolase: Psest_0242, Psest_1413.
- Cys-Gly => Glycine + L-Cysteine. Cys-Gly + H2O <=> L-Cysteine + Glycine (R00899, EC 3.4.11.1, 3.4.11.2). Catalysed by leucyl aminopeptidase: Psest_1235; aminopeptidase N: Psest_1922.
- Glutathione + L-Amino acid => (5-L-Glutamyl)-L-amino acid + Cys-Gly. Glutathione + L-Amino acid <=> Cys-Gly + (5-L-Glutamyl)-L-amino acid (R01262, EC 2.3.2.2). Catalysed by gamma-glutamyltranspeptidase / glutathione hydrolase: Psest_0242, Psest_1413.
- RX + Glutathione => R-S-Glutathione. RX + Glutathione <=> Halide + R-S-Glutathione (R03522, EC 2.5.1.18). Catalysed by glutathione S-transferase: Psest_1421, Psest_1991, Psest_1776, Psest_1859, Psest_2571, Psest_1131, Psest_0868.
- R-S-Glutathione => R-S-Cysteinylglycine + L-Glutamate. R-S-Glutathione + H2O <=> R-S-Cysteinylglycine + L-Glutamate (R03916, EC 2.3.2.2). Catalysed by gamma-glutamyltranspeptidase / glutathione hydrolase: Psest_0242, Psest_1413.
- R-S-Cysteinylglycine => S-Substituted L-cysteine + Glycine. R-S-Cysteinylglycine + H2O <=> S-Substituted L-cysteine + Glycine (R04951, EC 3.4.11.1, 3.4.11.2). Catalysed by leucyl aminopeptidase: Psest_1235; aminopeptidase N: Psest_1922.
- NADP+ => NADPH. Isocitrate + NADP+ <=> 2-Oxoglutarate + CO2 + NADPH + H+ (R00267, EC 1.1.1.42). Catalysed by isocitrate dehydrogenase: Psest_2023, Psest_2024.
- NADP+ => NADPH. beta-D-Glucose 6-phosphate + NADP+ <=> D-Glucono-1,5-lactone 6-phosphate + NADPH + H+ (R02736, EC 1.1.1.363, 1.1.1.49). Catalysed by glucose-6-phosphate 1-dehydrogenase: Psest_0852, Psest_1996, Psest_4089.
- L-Ornithine => Putrescine. L-Ornithine <=> Putrescine + CO2 (R00670, EC 4.1.1.17). Catalysed by ornithine decarboxylase: Psest_3350.
- Putrescine => Spermidine. S-Adenosylmethioninamine + Putrescine <=> 5'-Methylthioadenosine + Spermidine (R01920, EC 2.5.1.16). Catalysed by spermidine synthase: Psest_1911.
- Cadaverine => Aminopropylcadaverine. S-Adenosylmethioninamine + Cadaverine <=> 5'-Methylthioadenosine + Aminopropylcadaverine (R08359, EC 2.5.1.16). Catalysed by spermidine synthase: Psest_1911.

## Modules complete in this genome
- Glutathione biosynthesis, glutamate => glutathione (M00118)
